Sphingolipid metabolism in Enterococcus faecalis TX4000
Subsystem of AGORA2 Enterococcus faecalis TX4000, a genome-scale metabolic model of Enterococcus faecalis TX4000, version 2.01. It holds 6 reactions and 11 genes.

1. N-Acetyl-D-galactosaminyl-(N-acetylneuraminyl)-D-galactosyl-D-glucosylceramide Hydrolase
   N-Acetyl-D-galactosaminyl-1,4-beta-N-acetylneuraminyl-2,3-alpha-D- galactosyl-1,4-beta-D-glucosylceramide + H2O <-> N-acetylneuraminate + GA2  (cytosol)
   Genes: HMPREF9496_RS12690 or WP_002388046.1 or HMPREF9496_RS11670 or HMPREF9496_RS10000 or HMPREF9496_RS12665

2. (N-Acetylneuraminyl)-D-galactosyl-D-glucosylceramide hydrolase
   beta-D-Galactosyl-1,4-beta-D-glucosylceramide + N-acetylneuraminate <-> alpha-N-acetylneuraminosyl-(2->3)-beta-D-galactosyl-(1->4)-beta-D-glucosylceramide(1-) + H2O  (cytosol)
   Genes: HMPREF9496_RS12665 or HMPREF9496_RS12690 or HMPREF9496_RS10000 or HMPREF9496_RS11670 or WP_002388046.1

3. beta-D-Galactosyl-1,4-beta-D-glucosylceramide galactohydrolase
   beta-D-Galactosyl-1,4-beta-D-glucosylceramide + H2O <-> D-Galactose + D-glucosyl-N-acylsphingosine  (cytosol)
   Genes: WP_002360118.1 or WP_002297670.1 or HMPREF9496_RS10720

4. beta-D-Galactosyl-1,4-beta-D-glucosylceramide galactohydrolase
   beta-D-Galactosyl-1,4-beta-D-glucosylceramide + H2O <-> beta D-Galactose + D-glucosyl-N-acylsphingosine  (cytosol)
   Genes: HMPREF9496_RS10720 or WP_002297670.1 or WP_002360118.1

5. Sphingomyelin Phosphodiesterase, EC 3.1.4.12
   H2O + sphingomyelin betaine -> choline phosphate(1-) + N-acylsphingosine + H+  (cytosol)
   Genes: WP_002385274.1 or HMPREF9496_RS04015 or HMPREF9496_RS10190

6. Sialidase, Cytosol (Neu2)
   N-acetylneuraminosyl-D-galactosyl-N-acetyl-D-galactosaminyl-(N-acetylneuraminosyl)-D-galactosyl-D-glucosylceramide dianion + H2O -> N-acetylneuraminate + ganglioside GM1  (cytosol)
   Genes: HMPREF9496_RS12690 or WP_002388046.1 or HMPREF9496_RS11670 or HMPREF9496_RS10000 or HMPREF9496_RS12665